One subsystem of Lactobacillus sp. HMSC066G01 (Tjmoutinho/Lactobacillus), a genome-scale metabolic model of Lactobacillus sp. HMSC066G01: 112 reactions and 117 genes.
The model file names no subsystems; reactions are grouped by the subsystem or pathway that their identifiers have in BiGG, VMH, KEGG or MetaCyc, so a group may be only a fragment of its pathway.

reaction | equation | compartment | EC | gene rule | PMID
hydrogenase (ubiquinone-8: 2 protons) | 2 H+ [cytosol] + H2 [cytosol] + Ubiquinone-8 [cytosol] → 2 H+ [extracellular] + Ubiquinol-8 [cytosol] | several | 1.18.99.1 | 1739342_._3_._peg_._1865 or 1739342_._3_._peg_._1866 or 1739342_._3_._peg_._2446 | -
L-methionine R-oxide transport via ABC system | H2O [cytosol] + ATP [cytosol] + L-methionine R-oxide [extracellular] → ADP [cytosol] + Phosphate [cytosol] + H+ [cytosol] + L-methionine R-oxide [cytosol] | several | - | (1739342_._3_._peg_._177 or 1739342_._3_._peg_._1826 or 1739342_._3_._peg_._2147 or 1739342_._3_._peg_._493) and 1739342_._3_._peg_._495 | -
Lead (Pb+2) ABC transporter | H2O [cytosol] + ATP [cytosol] + Pb [cytosol] → ADP [cytosol] + Phosphate [cytosol] + H+ [cytosol] + Pb [extracellular] | several | - | 1739342_._3_._peg_._1903 or 1739342_._3_._peg_._3024 or 1739342_._3_._peg_._433 | -
glycine transport in/out via proton symport | Glycine [extracellular] + H+ [extracellular] ⇌ Glycine [cytosol] + H+ [cytosol] | several | 2.A.3.1.- | 1739342_._3_._peg_._2786 | -
oligopeptide-transporting ATPase | H2O [cytosol] + ATP [cytosol] + L-alanylglycine [extracellular] → ADP [cytosol] + Phosphate [cytosol] + H+ [cytosol] + L-alanylglycine [cytosol] | several | 3.6.3.23, 3.A.1.5.- | (1739342_._3_._peg_._1154 or 1739342_._3_._peg_._2542 or 1739342_._3_._peg_._623) or (1739342_._3_._peg_._1156 or 1739342_._3_._peg_._2544 or 1739342_._3_._peg_._620) or (1739342_._3_._peg_._1153 or 1739342_._3_._peg_._2543 or 1739342_._3_._peg_._622) or (1739342_._3_._peg_._1157 or 1739342_._3_._peg_._2345 or 1739342_._3_._peg_._2346 or 1739342_._3_._peg_._2546 or 1739342_._3_._peg_._2547 or 1739342_._3_._peg_._541 or 1739342_._3_._peg_._69 or 1739342_._3_._peg_._990) | -
Dipeptide transport via ABC system (ala-thr) | H2O [cytosol] + ATP [cytosol] + ala-L-Thr-L [extracellular] → ADP [cytosol] + Phosphate [cytosol] + H+ [cytosol] + ala-L-Thr-L [cytosol] | several | 3.A.1.5.- | (1739342_._3_._peg_._1154 or 1739342_._3_._peg_._2542 or 1739342_._3_._peg_._623) or (1739342_._3_._peg_._1156 or 1739342_._3_._peg_._2544 or 1739342_._3_._peg_._620) or (1739342_._3_._peg_._1153 or 1739342_._3_._peg_._2543 or 1739342_._3_._peg_._622) or (1739342_._3_._peg_._1157 or 1739342_._3_._peg_._2345 or 1739342_._3_._peg_._2346 or 1739342_._3_._peg_._2546 or 1739342_._3_._peg_._2547 or 1739342_._3_._peg_._541 or 1739342_._3_._peg_._69 or 1739342_._3_._peg_._990) | -
Dipeptide transport via ABC system (ala-glu) | H2O [cytosol] + ATP [cytosol] + ala-L-glu-L [extracellular] → ADP [cytosol] + Phosphate [cytosol] + H+ [cytosol] + ala-L-glu-L [cytosol] | several | 3.A.1.5.- | (1739342_._3_._peg_._1154 or 1739342_._3_._peg_._2542 or 1739342_._3_._peg_._623) or (1739342_._3_._peg_._1156 or 1739342_._3_._peg_._2544 or 1739342_._3_._peg_._620) or (1739342_._3_._peg_._1153 or 1739342_._3_._peg_._2543 or 1739342_._3_._peg_._622) or (1739342_._3_._peg_._1157 or 1739342_._3_._peg_._2345 or 1739342_._3_._peg_._2346 or 1739342_._3_._peg_._2546 or 1739342_._3_._peg_._2547 or 1739342_._3_._peg_._541 or 1739342_._3_._peg_._69 or 1739342_._3_._peg_._990) | -
salicin transport via PEP:Pyr PTS | Phosphoenolpyruvate [cytosol] + Salicin [extracellular] ⇌ Pyruvate [cytosol] + Salicin-6P [cytosol] | several | - | (1739342_._3_._peg_._2120 or 1739342_._3_._peg_._427) and (1739342_._3_._peg_._2120 or 1739342_._3_._peg_._427) and (1739342_._3_._peg_._2120 or 1739342_._3_._peg_._427) and 1739342_._3_._peg_._1921 | -
D-glucosamine transport via PEP:Pyr PTS | Phosphoenolpyruvate [cytosol] + GLUM [extracellular] ⇌ Pyruvate [cytosol] + D-Glucosamine phosphate [cytosol] | several | - | 1739342_._3_._peg_._1921 | -
D-fructose transport via PEP:Pyr PTS | Phosphoenolpyruvate [cytosol] + D-Fructose [extracellular] ⇌ Pyruvate [cytosol] + D-fructose-1-phosphate [cytosol] | several | - | (1739342_._3_._peg_._2039 or 1739342_._3_._peg_._209) and (1739342_._3_._peg_._2039 or 1739342_._3_._peg_._209) and 1739342_._3_._peg_._1921 and 1739342_._3_._peg_._2039 | -
mannitol transport via PEP:Pyr PTS | Phosphoenolpyruvate [cytosol] + D-Mannitol [extracellular] ⇌ Pyruvate [cytosol] + D-mannitol-1-phosphate [cytosol] | several | - | 1739342_._3_._peg_._1807 and 1739342_._3_._peg_._1809 and 1739342_._3_._peg_._1809 and 1739342_._3_._peg_._1921 | -
maltose transport via PEP:Pyr PTS | Phosphoenolpyruvate [cytosol] + Maltose [extracellular] ⇌ Pyruvate [cytosol] + maltose-6-phosphate [cytosol] | several | - | 1739342_._3_._peg_._1232 and 1739342_._3_._peg_._1232 and 1739342_._3_._peg_._1921 | -
sucrose transport via PEP:Pyr PTS | Phosphoenolpyruvate [cytosol] + Sucrose [extracellular] ⇌ Pyruvate [cytosol] + 6-Phosphosucrose [cytosol] | several | - | 1739342_._3_._peg_._1921 and 1739342_._3_._peg_._2590 and 1739342_._3_._peg_._2590 | -
Galactitol transport via PEP:Pyr PTS | Phosphoenolpyruvate [cytosol] + Dulcose [extracellular] ⇌ Pyruvate [cytosol] + Galactitol 1-phosphate [cytosol] | several | - | (1739342_._3_._peg_._1040 or 1739342_._3_._peg_._1242) and (1739342_._3_._peg_._2297 or 1739342_._3_._peg_._313) and 1739342_._3_._peg_._1921 and 1739342_._3_._peg_._314 | -
N-Acetyl-D-glucosamine transport via PEP:Pyr PTS | Phosphoenolpyruvate [cytosol] + N-Acetyl-D-glucosamine [extracellular] ⇌ Pyruvate [cytosol] + N-Acetyl-D-glucosamine 6-phosphate [cytosol] | several | - | 1739342_._3_._peg_._1921 | -
arbutin transport via PEP:Pyr PTS | Phosphoenolpyruvate [cytosol] + Ursin [extracellular] ⇌ Pyruvate [cytosol] + Arbutin-6P [cytosol] | several | - | (1739342_._3_._peg_._2120 or 1739342_._3_._peg_._427) and (1739342_._3_._peg_._2120 or 1739342_._3_._peg_._427) and (1739342_._3_._peg_._2120 or 1739342_._3_._peg_._427) and 1739342_._3_._peg_._1921 | -
Lactose transport via PEP:Pyr PTS | Phosphoenolpyruvate [cytosol] + LACT [extracellular] ⇌ Pyruvate [cytosol] + Lactose-6-phosphate [cytosol] | several | - | (1739342_._3_._peg_._2914 or 1739342_._3_._peg_._2915 or 1739342_._3_._peg_._537) or (1739342_._3_._peg_._2912 or 1739342_._3_._peg_._535) or (1739342_._3_._peg_._2914 or 1739342_._3_._peg_._2915 or 1739342_._3_._peg_._537) | -
D-sorbitol transport via PEP:Pyr PTS | Phosphoenolpyruvate [cytosol] + Sorbitol [extracellular] ⇌ Pyruvate [cytosol] + Sorbitol 6-phosphate [cytosol] | several | - | 1739342_._3_._peg_._1921 and 1739342_._3_._peg_._2267 and 1739342_._3_._peg_._2269 | -
D-mannose transport via PEP:Pyr PTS | Phosphoenolpyruvate [cytosol] + D-Mannose [extracellular] ⇌ Pyruvate [cytosol] + D-mannose-6-phosphate [cytosol] | several | - | 1739342_._3_._peg_._2380 or ((1739342_._3_._peg_._2382 or 1739342_._3_._peg_._41) and (1739342_._3_._peg_._2382 or 1739342_._3_._peg_._41) and 1739342_._3_._peg_._1921 and 1739342_._3_._peg_._2381) | -
D-glucose transport via PEP:Pyr PTS | D-Glucose [extracellular] + Phosphoenolpyruvate [cytosol] ⇌ Pyruvate [cytosol] + D-glucose-6-phosphate [cytosol] | several | - | 1739342_._3_._peg_._1921 or (1739342_._3_._peg_._1232 and 1739342_._3_._peg_._1232) | -
trehalose transport via PEP:Pyr PTS | Phosphoenolpyruvate [cytosol] + TRHL [extracellular] ⇌ Pyruvate [cytosol] + Trehalose 6-phosphate [cytosol] | several | - | 1739342_._3_._peg_._1766 and 1739342_._3_._peg_._1766 and 1739342_._3_._peg_._1921 | -
cellobiose transport via PEP:Pyr PTS | Phosphoenolpyruvate [cytosol] + CELB [extracellular] ⇌ Pyruvate [cytosol] + cellobiose 6-phoshate [cytosol] | several | - | ((1739342_._3_._peg_._1090 or 1739342_._3_._peg_._2366 or 1739342_._3_._peg_._2558 or 1739342_._3_._peg_._295) and (1739342_._3_._peg_._2369 or 1739342_._3_._peg_._2554 or 1739342_._3_._peg_._297 or 1739342_._3_._peg_._310)) or (1739342_._3_._peg_._2368 or 1739342_._3_._peg_._2493 or 1739342_._3_._peg_._298 or 1739342_._3_._peg_._309) | -
Cadmium-translocating P-type ATPase | H2O [cytosol] + ATP [cytosol] + Cd2+ [cytosol] → ADP [cytosol] + Phosphate [cytosol] + H+ [cytosol] + Cd2+ [extracellular] | several | 3.6.3.3, 3.6.3.46, 3.A.3.-.- | 1739342_._3_._peg_._1903 or 1739342_._3_._peg_._3024 or 1739342_._3_._peg_._433 | -
ATP phosphohydrolase (glycerol-3-phosphate-importing) | H2O [cytosol] + ATP [cytosol] + Glycerol-3-phosphate [extracellular] → ADP [cytosol] + Phosphate [cytosol] + H+ [cytosol] + Glycerol-3-phosphate [cytosol] | several | 3.6.3.20, 7.6.2.j | 1739342_._3_._peg_._2314 or 1739342_._3_._peg_._2312 or 1739342_._3_._peg_._2313 | -
H2Ot5 | H2O [cytosol] → H2O [extracellular] | several | - | - | -
oligopeptide-transporting ATPase | H2O [cytosol] + ATP [cytosol] + Cys-Gly [extracellular] → ADP [cytosol] + Phosphate [cytosol] + H+ [cytosol] + Cys-Gly [cytosol] | several | 3.6.3.23, 3.A.1.5.- | (1739342_._3_._peg_._1154 or 1739342_._3_._peg_._2542 or 1739342_._3_._peg_._623) or (1739342_._3_._peg_._1156 or 1739342_._3_._peg_._2544 or 1739342_._3_._peg_._620) or (1739342_._3_._peg_._1153 or 1739342_._3_._peg_._2543 or 1739342_._3_._peg_._622) or (1739342_._3_._peg_._1157 or 1739342_._3_._peg_._2345 or 1739342_._3_._peg_._2346 or 1739342_._3_._peg_._2546 or 1739342_._3_._peg_._2547 or 1739342_._3_._peg_._541 or 1739342_._3_._peg_._69 or 1739342_._3_._peg_._990) | -
D-gluconate transport via proton symport, reversible | H+ [extracellular] + GLCN [extracellular] ⇌ H+ [cytosol] + GLCN [cytosol] | several | - | 1739342_._3_._peg_._1291 | -
Ammonia transport via diffusion | NH3 [extracellular] ⇌ NH3 [cytosol] | several | - | 1739342_._3_._peg_._2931 | -
hexanesulfonate transport via ABC system | H2O [cytosol] + ATP [cytosol] + hexanesulfonate [extracellular] → ADP [cytosol] + Phosphate [cytosol] + H+ [cytosol] + hexanesulfonate [cytosol] | several | - | 1739342_._3_._peg_._751 | -
iron (II) transport via ABC system | H2O [cytosol] + ATP [cytosol] + Fe2+ [extracellular] → ADP [cytosol] + Phosphate [cytosol] + H+ [cytosol] + Fe2+ [cytosol] | several | - | 1739342_._3_._peg_._1978 | -
oligopeptide-transporting ATPase | H2O [cytosol] + ATP [cytosol] + Gly-Met [extracellular] → ADP [cytosol] + Phosphate [cytosol] + H+ [cytosol] + Gly-Met [cytosol] | several | 3.6.3.23, 3.A.1.5.- | (1739342_._3_._peg_._1154 or 1739342_._3_._peg_._2542 or 1739342_._3_._peg_._623) or (1739342_._3_._peg_._1156 or 1739342_._3_._peg_._2544 or 1739342_._3_._peg_._620) or (1739342_._3_._peg_._1153 or 1739342_._3_._peg_._2543 or 1739342_._3_._peg_._622) or (1739342_._3_._peg_._1157 or 1739342_._3_._peg_._2345 or 1739342_._3_._peg_._2346 or 1739342_._3_._peg_._2546 or 1739342_._3_._peg_._2547 or 1739342_._3_._peg_._541 or 1739342_._3_._peg_._69 or 1739342_._3_._peg_._990) | -
phosphate-transporting ATPase | H2O [cytosol] + ATP [cytosol] + Phosphate [extracellular] ⇌ ADP [cytosol] + 2 Phosphate [cytosol] + H+ [cytosol] | several | 3.6.3.27, 3.A.1.7.-, 7.3.2.1 | (1739342_._3_._peg_._2693 or 1739342_._3_._peg_._841) and (1739342_._3_._peg_._2696 or 1739342_._3_._peg_._2697) and 1739342_._3_._peg_._2694 and 1739342_._3_._peg_._2695 | -
nonpolar-amino-acid-transporting ATPase | H2O [cytosol] + ATP [cytosol] + L-Methionine [extracellular] → ADP [cytosol] + Phosphate [cytosol] + L-Methionine [cytosol] + H+ [cytosol] | several | 3.6.3.22 | (1739342_._3_._peg_._177 or 1739342_._3_._peg_._1826 or 1739342_._3_._peg_._2147 or 1739342_._3_._peg_._493) and 1739342_._3_._peg_._495 | -
cytochrome oxidase bo3 (ubiquinol-8: 2.5 protons) | 0.5 O2 [cytosol] + 2.5 H+ [cytosol] + Ubiquinol-8 [cytosol] → H2O [cytosol] + 2.5 H+ [extracellular] + Ubiquinone-8 [cytosol] | several | - | (1739342_._3_._peg_._1865 or 1739342_._3_._peg_._1866 or 1739342_._3_._peg_._2446) and (1739342_._3_._peg_._1865 or 1739342_._3_._peg_._1866 or 1739342_._3_._peg_._2447) | -
Choline ABC transport | H2O [cytosol] + ATP [cytosol] + Choline sulfate [extracellular] → ADP [cytosol] + Phosphate [cytosol] + H+ [cytosol] + Choline sulfate [cytosol] | several | - | 1739342_._3_._peg_._3023 | -
zinc transport via ABC system | H2O [cytosol] + ATP [cytosol] + Zn2+ [extracellular] → ADP [cytosol] + Phosphate [cytosol] + Zn2+ [cytosol] + H+ [cytosol] | several | 3.A.1.15.-, 7.2.2.s | 1739342_._3_._peg_._1283 | -
choline transport via ABC system | H2O [cytosol] + ATP [cytosol] + Choline [extracellular] → ADP [cytosol] + Phosphate [cytosol] + H+ [cytosol] + Choline [cytosol] | several | - | 1739342_._3_._peg_._3023 | -
oligopeptide-transporting ATPase | H2O [cytosol] + ATP [cytosol] + ala-L-asp-L [extracellular] → ADP [cytosol] + Phosphate [cytosol] + H+ [cytosol] + ala-L-asp-L [cytosol] | several | 3.6.3.23, 3.A.1.5.- | (1739342_._3_._peg_._1154 or 1739342_._3_._peg_._2542 or 1739342_._3_._peg_._623) or (1739342_._3_._peg_._1156 or 1739342_._3_._peg_._2544 or 1739342_._3_._peg_._620) or (1739342_._3_._peg_._1153 or 1739342_._3_._peg_._2543 or 1739342_._3_._peg_._622) or (1739342_._3_._peg_._1157 or 1739342_._3_._peg_._2345 or 1739342_._3_._peg_._2346 or 1739342_._3_._peg_._2546 or 1739342_._3_._peg_._2547 or 1739342_._3_._peg_._541 or 1739342_._3_._peg_._69 or 1739342_._3_._peg_._990) | -
melibiose transport in via symport | H+ [extracellular] + Melibiose [extracellular] ⇌ H+ [cytosol] + Melibiose [cytosol] | several | - | 1739342_._3_._peg_._1972 | -
ethanesulfonate transport via ABC system | H2O [cytosol] + ATP [cytosol] + ethanesulfonate [extracellular] → ADP [cytosol] + Phosphate [cytosol] + H+ [cytosol] + ethanesulfonate [cytosol] | several | - | 1739342_._3_._peg_._751 | -
ATP phosphohydrolase (taurine-importing) | H2O [cytosol] + ATP [cytosol] + Taurine [extracellular] → ADP [cytosol] + Phosphate [cytosol] + H+ [cytosol] + Taurine [cytosol] | several | 3.6.3.36, 3.A.1.17.- | 1739342_._3_._peg_._751 or 1739342_._3_._peg_._283 | -
Gly-Phe ABC transporters | H2O [cytosol] + ATP [cytosol] + Gly-Phe [extracellular] → ADP [cytosol] + Phosphate [cytosol] + H+ [cytosol] + Gly-Phe [cytosol] | several | 3.A.1.5.- | (1739342_._3_._peg_._1154 or 1739342_._3_._peg_._2542 or 1739342_._3_._peg_._623) or (1739342_._3_._peg_._1156 or 1739342_._3_._peg_._2544 or 1739342_._3_._peg_._620) or (1739342_._3_._peg_._1153 or 1739342_._3_._peg_._2543 or 1739342_._3_._peg_._622) or (1739342_._3_._peg_._1157 or 1739342_._3_._peg_._2345 or 1739342_._3_._peg_._2346 or 1739342_._3_._peg_._2546 or 1739342_._3_._peg_._2547 or 1739342_._3_._peg_._541 or 1739342_._3_._peg_._69 or 1739342_._3_._peg_._990) | -
D-serine transport via proton symport | H+ [extracellular] + D-Serine [extracellular] ⇌ H+ [cytosol] + D-Serine [cytosol] | several | 2.A.3.1.- | 1739342_._3_._peg_._2786 | -
SERt2 | L-Serine [extracellular] + H+ [extracellular] ⇌ L-Serine [cytosol] + H+ [cytosol] | several | 2.A.42.-.- | 1739342_._3_._peg_._2786 | -
D-xylose transport in via proton symport | H+ [extracellular] + Xylose [extracellular] ⇌ H+ [cytosol] + Xylose [cytosol] | several | - | 1739342_._3_._peg_._1737 | -
D-methionine transport via ABC system | H2O [cytosol] + ATP [cytosol] + D-Methionine [extracellular] → ADP [cytosol] + Phosphate [cytosol] + H+ [cytosol] + D-Methionine [cytosol] | several | 7.4.2.j | (1739342_._3_._peg_._177 or 1739342_._3_._peg_._1826 or 1739342_._3_._peg_._2147 or 1739342_._3_._peg_._493) and 1739342_._3_._peg_._495 | -
Butyro-betaine ABC transport | H2O [cytosol] + ATP [cytosol] + Butyro-betaine [extracellular] → ADP [cytosol] + Phosphate [cytosol] + H+ [cytosol] + Butyro-betaine [cytosol] | several | - | (1739342_._3_._peg_._1668 or 1739342_._3_._peg_._2637) and (1739342_._3_._peg_._1669 or 1739342_._3_._peg_._2635) and (1739342_._3_._peg_._1669 or 1739342_._3_._peg_._2636) | -
Gly-Cys ABC transporters | H2O [cytosol] + ATP [cytosol] + Gly-Cys [extracellular] → ADP [cytosol] + Phosphate [cytosol] + H+ [cytosol] + Gly-Cys [cytosol] | several | 3.A.1.5.- | (1739342_._3_._peg_._1154 or 1739342_._3_._peg_._2542 or 1739342_._3_._peg_._623) or (1739342_._3_._peg_._1156 or 1739342_._3_._peg_._2544 or 1739342_._3_._peg_._620) or (1739342_._3_._peg_._1153 or 1739342_._3_._peg_._2543 or 1739342_._3_._peg_._622) or (1739342_._3_._peg_._1157 or 1739342_._3_._peg_._2345 or 1739342_._3_._peg_._2346 or 1739342_._3_._peg_._2546 or 1739342_._3_._peg_._2547 or 1739342_._3_._peg_._541 or 1739342_._3_._peg_._69 or 1739342_._3_._peg_._990) | -
Xanthine ion-coupled transport | H+ [extracellular] + XAN [extracellular] ⇌ H+ [cytosol] + XAN [cytosol] | several | 2.A.40.-.- | 1739342_._3_._peg_._2105 | -
oligopeptide-transporting ATPase | H2O [cytosol] + ATP [cytosol] + Gly-Gln [extracellular] → ADP [cytosol] + Phosphate [cytosol] + H+ [cytosol] + Gly-Gln [cytosol] | several | 3.6.3.23, 3.A.1.5.- | (1739342_._3_._peg_._1154 or 1739342_._3_._peg_._2542 or 1739342_._3_._peg_._623) or (1739342_._3_._peg_._1156 or 1739342_._3_._peg_._2544 or 1739342_._3_._peg_._620) or (1739342_._3_._peg_._1153 or 1739342_._3_._peg_._2543 or 1739342_._3_._peg_._622) or (1739342_._3_._peg_._1157 or 1739342_._3_._peg_._2345 or 1739342_._3_._peg_._2346 or 1739342_._3_._peg_._2546 or 1739342_._3_._peg_._2547 or 1739342_._3_._peg_._541 or 1739342_._3_._peg_._69 or 1739342_._3_._peg_._990) | -
riboflavin transport in via proton symport | H+ [extracellular] + Riboflavin [extracellular] ⇌ H+ [cytosol] + Riboflavin [cytosol] | several | - | 1739342_._3_._peg_._2014 | -
ATP phosphohydrolase (disaccharide-importing) | H2O [cytosol] + ATP [cytosol] + Amylotriose [extracellular] → ADP [cytosol] + Phosphate [cytosol] + H+ [cytosol] + Amylotriose [cytosol] | several | 3.6.3.18 | 1739342_._3_._peg_._2746 | -
D-alanine transport via proton symport | H+ [extracellular] + D-Alanine [extracellular] ⇌ H+ [cytosol] + D-Alanine [cytosol] | several | 2.A.3.1.- | 1739342_._3_._peg_._2786 or 1739342_._3_._peg_._2786 | -
monosaccharide-transporting ATPase | H2O [cytosol] + ATP [cytosol] + Thyminose [extracellular] → ADP [cytosol] + Phosphate [cytosol] + H+ [cytosol] + Thyminose [cytosol] | several | 3.6.3.17 | 1739342_._3_._peg_._1008 and 1739342_._3_._peg_._1009 and 1739342_._3_._peg_._1010 | -
Maltose-ABC transport | H2O [cytosol] + ATP [cytosol] + Maltose [extracellular] → ADP [cytosol] + Phosphate [cytosol] + H+ [cytosol] + Maltose [cytosol] | several | 3.6.3.18, 3.6.3.19, 3.A.1.1.- | 1739342_._3_._peg_._2746 | -
Isethionate transport via ABC system | H2O [cytosol] + ATP [cytosol] + Isethionate [extracellular] → ADP [cytosol] + Phosphate [cytosol] + H+ [cytosol] + Isethionate [cytosol] | several | - | 1739342_._3_._peg_._751 | -
butanesulfonate transport via ABC system | H2O [cytosol] + ATP [cytosol] + butanesulfonate [extracellular] → ADP [cytosol] + Phosphate [cytosol] + H+ [cytosol] + butanesulfonate [cytosol] | several | - | 1739342_._3_._peg_._751 | -
L-lysine reversible transport via proton symport | L-Lysine [extracellular] + H+ [extracellular] ⇌ L-Lysine [cytosol] + H+ [cytosol] | several | - | 1739342_._3_._peg_._674 | -
Glycine betaine transport via ABC system | H2O [cytosol] + ATP [cytosol] + BET [extracellular] → ADP [cytosol] + Phosphate [cytosol] + H+ [cytosol] + BET [cytosol] | several | 3.A.1.12.- | ((1739342_._3_._peg_._1668 or 1739342_._3_._peg_._2637) and (1739342_._3_._peg_._1669 or 1739342_._3_._peg_._2635) and (1739342_._3_._peg_._1669 or 1739342_._3_._peg_._2636)) or (1739342_._3_._peg_._1668 or 1739342_._3_._peg_._2637) | -
Gly-Try ABC transporters | H2O [cytosol] + ATP [cytosol] + Gly-Tyr [extracellular] → ADP [cytosol] + Phosphate [cytosol] + H+ [cytosol] + Gly-Tyr [cytosol] | several | 3.A.1.5.- | (1739342_._3_._peg_._1154 or 1739342_._3_._peg_._2542 or 1739342_._3_._peg_._623) or (1739342_._3_._peg_._1156 or 1739342_._3_._peg_._2544 or 1739342_._3_._peg_._620) or (1739342_._3_._peg_._1153 or 1739342_._3_._peg_._2543 or 1739342_._3_._peg_._622) or (1739342_._3_._peg_._1157 or 1739342_._3_._peg_._2345 or 1739342_._3_._peg_._2346 or 1739342_._3_._peg_._2546 or 1739342_._3_._peg_._2547 or 1739342_._3_._peg_._541 or 1739342_._3_._peg_._69 or 1739342_._3_._peg_._990) | -
ATP phosphohydrolase (ferric-ion-transporting) | H2O [cytosol] + ATP [cytosol] + fe3 [extracellular] → ADP [cytosol] + Phosphate [cytosol] + H+ [cytosol] + fe3 [cytosol] | several | 3.6.3.30, 7.2.2.e | - | -
Proton sodium antiport | H+ [cytosol] + Na+ [extracellular] ⇌ H+ [extracellular] + Na+ [cytosol] | several | - | (1739342_._3_._peg_._1357 or 1739342_._3_._peg_._2826) or 1739342_._3_._peg_._2942 or 1739342_._3_._peg_._2942 | -
manganese transport in via proton symport | Mn2+ [extracellular] + H+ [extracellular] → Mn2+ [cytosol] + H+ [cytosol] | several | 2.A.55.-.- | 1739342_._3_._peg_._1552 or 1739342_._3_._peg_._2961 | -
cobalt transport in/out via permease (no H+) | Co2+ [cytosol] ⇌ Co2+ [extracellular] | several | - | 1739342_._3_._peg_._234 or 1739342_._3_._peg_._2841 or 1739342_._3_._peg_._525 | -
arsenobetaine transport in via ABC system | H2O [cytosol] + ATP [cytosol] + ARSENOBETAINE [extracellular] → ADP [cytosol] + Phosphate [cytosol] + H+ [cytosol] + ARSENOBETAINE [cytosol] | several | - | (1739342_._3_._peg_._1668 or 1739342_._3_._peg_._2637) and (1739342_._3_._peg_._1669 or 1739342_._3_._peg_._2635) and (1739342_._3_._peg_._1669 or 1739342_._3_._peg_._2636) | -
L-methionine S-oxide transport via ABC system | H2O [cytosol] + ATP [cytosol] + L-Methionine S-oxide [extracellular] → ADP [cytosol] + Phosphate [cytosol] + H+ [cytosol] + L-Methionine S-oxide [cytosol] | several | - | (1739342_._3_._peg_._177 or 1739342_._3_._peg_._1826 or 1739342_._3_._peg_._2147 or 1739342_._3_._peg_._493) and 1739342_._3_._peg_._495 | -
Mercury (Hg+2) ABC transporter | H2O [cytosol] + ATP [cytosol] + Hg2+ [cytosol] → ADP [cytosol] + Phosphate [cytosol] + H+ [cytosol] + Hg2+ [extracellular] | several | - | 1739342_._3_._peg_._1903 or 1739342_._3_._peg_._3024 or 1739342_._3_._peg_._433 | -
oligopeptide-transporting ATPase | H2O [cytosol] + ATP [cytosol] + Ala-Leu [extracellular] → ADP [cytosol] + Phosphate [cytosol] + H+ [cytosol] + Ala-Leu [cytosol] | several | 3.6.3.23, 3.A.1.5.- | (1739342_._3_._peg_._1154 or 1739342_._3_._peg_._2542 or 1739342_._3_._peg_._623) or (1739342_._3_._peg_._1156 or 1739342_._3_._peg_._2544 or 1739342_._3_._peg_._620) or (1739342_._3_._peg_._1153 or 1739342_._3_._peg_._2543 or 1739342_._3_._peg_._622) or (1739342_._3_._peg_._1157 or 1739342_._3_._peg_._2345 or 1739342_._3_._peg_._2346 or 1739342_._3_._peg_._2546 or 1739342_._3_._peg_._2547 or 1739342_._3_._peg_._541 or 1739342_._3_._peg_._69 or 1739342_._3_._peg_._990) | -
cysteate transport via ABC system | H2O [cytosol] + ATP [cytosol] + L-Cysteate [extracellular] → ADP [cytosol] + Phosphate [cytosol] + H+ [cytosol] + L-Cysteate [cytosol] | several | - | 1739342_._3_._peg_._751 | -
oligopeptide-transporting ATPase | H2O [cytosol] + ATP [cytosol] + gly-asp-L [extracellular] → ADP [cytosol] + Phosphate [cytosol] + H+ [cytosol] + gly-asp-L [cytosol] | several | 3.6.3.23 | (1739342_._3_._peg_._1154 or 1739342_._3_._peg_._2542 or 1739342_._3_._peg_._623) or (1739342_._3_._peg_._1156 or 1739342_._3_._peg_._2544 or 1739342_._3_._peg_._620) or (1739342_._3_._peg_._1153 or 1739342_._3_._peg_._2543 or 1739342_._3_._peg_._622) or (1739342_._3_._peg_._1157 or 1739342_._3_._peg_._2345 or 1739342_._3_._peg_._2346 or 1739342_._3_._peg_._2546 or 1739342_._3_._peg_._2547 or 1739342_._3_._peg_._541 or 1739342_._3_._peg_._69 or 1739342_._3_._peg_._990) | -
MOPS transport via ABC system | H2O [cytosol] + ATP [cytosol] + MOPS [extracellular] → ADP [cytosol] + Phosphate [cytosol] + H+ [cytosol] + MOPS [cytosol] | several | - | 1739342_._3_._peg_._751 | -
cytochrome oxidase bd (menaquinol-8: 2 protons) | 0.5 O2 [cytosol] + 2 H+ [cytosol] + Menaquinol 8 [cytosol] → H2O [cytosol] + 2 H+ [extracellular] + Menaquinone 8 [cytosol] | several | - | (1739342_._3_._peg_._1865 or 1739342_._3_._peg_._1866 or 1739342_._3_._peg_._2446) or (1739342_._3_._peg_._1865 or 1739342_._3_._peg_._1866 or 1739342_._3_._peg_._2447) | -
Crotono-betaine ABC transport | H2O [cytosol] + ATP [cytosol] + crotonobetaine [extracellular] → ADP [cytosol] + Phosphate [cytosol] + H+ [cytosol] + crotonobetaine [cytosol] | several | - | (1739342_._3_._peg_._1668 or 1739342_._3_._peg_._2637) and (1739342_._3_._peg_._1669 or 1739342_._3_._peg_._2635) and (1739342_._3_._peg_._1669 or 1739342_._3_._peg_._2636) | -
sulfoacetate transport via ABC system | H2O [cytosol] + ATP [cytosol] + Sulfoacetate [extracellular] → ADP [cytosol] + Phosphate [cytosol] + H+ [cytosol] + Sulfoacetate [cytosol] | several | - | 1739342_._3_._peg_._751 | -
Dipeptide transport via ABC system (gly-pro-L) | H2O [cytosol] + ATP [cytosol] + gly-pro-L [extracellular] → ADP [cytosol] + Phosphate [cytosol] + H+ [cytosol] + gly-pro-L [cytosol] | several | 3.A.1.5.- | (1739342_._3_._peg_._1154 or 1739342_._3_._peg_._2542 or 1739342_._3_._peg_._623) or (1739342_._3_._peg_._1156 or 1739342_._3_._peg_._2544 or 1739342_._3_._peg_._620) or (1739342_._3_._peg_._1153 or 1739342_._3_._peg_._2543 or 1739342_._3_._peg_._622) or (1739342_._3_._peg_._1157 or 1739342_._3_._peg_._2345 or 1739342_._3_._peg_._2346 or 1739342_._3_._peg_._2546 or 1739342_._3_._peg_._2547 or 1739342_._3_._peg_._541 or 1739342_._3_._peg_._69 or 1739342_._3_._peg_._990) | -
maltohexaose transport via ABC system | H2O [cytosol] + ATP [cytosol] + Maltohexaose [extracellular] → ADP [cytosol] + Phosphate [cytosol] + H+ [cytosol] + Maltohexaose [cytosol] | several | - | 1739342_._3_._peg_._2746 | -
Gly-Leu ABC transporters | H2O [cytosol] + ATP [cytosol] + Gly-Leu [extracellular] → ADP [cytosol] + Phosphate [cytosol] + H+ [cytosol] + Gly-Leu [cytosol] | several | 3.A.1.5.- | (1739342_._3_._peg_._1154 or 1739342_._3_._peg_._2542 or 1739342_._3_._peg_._623) or (1739342_._3_._peg_._1156 or 1739342_._3_._peg_._2544 or 1739342_._3_._peg_._620) or (1739342_._3_._peg_._1153 or 1739342_._3_._peg_._2543 or 1739342_._3_._peg_._622) or (1739342_._3_._peg_._1157 or 1739342_._3_._peg_._2345 or 1739342_._3_._peg_._2346 or 1739342_._3_._peg_._2546 or 1739342_._3_._peg_._2547 or 1739342_._3_._peg_._541 or 1739342_._3_._peg_._69 or 1739342_._3_._peg_._990) | -
ABC-type manganese permease complex | H2O [cytosol] + ATP [cytosol] + Mn2+ [extracellular] → ADP [cytosol] + Phosphate [cytosol] + Mn2+ [cytosol] + H+ [cytosol] | several | 3.6.3.35, 3.A.1.15.-, 7.2.2.c | 1739342_._3_._peg_._1561 and 1739342_._3_._peg_._1562 and 1739342_._3_._peg_._1563 | -
O2 transport via diffusion | O2 [extracellular] ⇌ O2 [cytosol] | several | - | - | -
Dipeptide transport via ABC system (gly-glu) | H2O [cytosol] + ATP [cytosol] + gly-glu-L [extracellular] → ADP [cytosol] + Phosphate [cytosol] + H+ [cytosol] + gly-glu-L [cytosol] | several | - | (1739342_._3_._peg_._1154 or 1739342_._3_._peg_._2542 or 1739342_._3_._peg_._623) or (1739342_._3_._peg_._1156 or 1739342_._3_._peg_._2544 or 1739342_._3_._peg_._620) or (1739342_._3_._peg_._1153 or 1739342_._3_._peg_._2543 or 1739342_._3_._peg_._622) or (1739342_._3_._peg_._1157 or 1739342_._3_._peg_._2345 or 1739342_._3_._peg_._2346 or 1739342_._3_._peg_._2546 or 1739342_._3_._peg_._2547 or 1739342_._3_._peg_._541 or 1739342_._3_._peg_._69 or 1739342_._3_._peg_._990) | -
methanesulfonate transport via ABC system | H2O [cytosol] + ATP [cytosol] + methanesulfonate [extracellular] → ADP [cytosol] + Phosphate [cytosol] + H+ [cytosol] + methanesulfonate [cytosol] | several | - | 1739342_._3_._peg_._751 | -
oligopeptide-transporting ATPase | H2O [cytosol] + ATP [cytosol] + Ala-Gln [extracellular] → ADP [cytosol] + Phosphate [cytosol] + H+ [cytosol] + Ala-Gln [cytosol] | several | 3.6.3.23, 3.A.1.5.- | (1739342_._3_._peg_._1154 or 1739342_._3_._peg_._2542 or 1739342_._3_._peg_._623) or (1739342_._3_._peg_._1156 or 1739342_._3_._peg_._2544 or 1739342_._3_._peg_._620) or (1739342_._3_._peg_._1153 or 1739342_._3_._peg_._2543 or 1739342_._3_._peg_._622) or (1739342_._3_._peg_._1157 or 1739342_._3_._peg_._2345 or 1739342_._3_._peg_._2346 or 1739342_._3_._peg_._2546 or 1739342_._3_._peg_._2547 or 1739342_._3_._peg_._541 or 1739342_._3_._peg_._69 or 1739342_._3_._peg_._990) | -
Uracil permease | H+ [extracellular] + Uracil [extracellular] ⇌ H+ [cytosol] + Uracil [cytosol] | several | 2.A.40.-.- | 1739342_._3_._peg_._1076 | -
ATP phosphohydrolase (polar-amino-acid-importing) | H2O [cytosol] + ATP [cytosol] + L-Glutamine [extracellular] → ADP [cytosol] + Phosphate [cytosol] + L-Glutamine [cytosol] + H+ [cytosol] | several | 3.6.3.21, 7.4.2.1 | 1739342_._3_._peg_._2407 or 1739342_._3_._peg_._34 | -
Dipeptide transport via ABC system (met-ala) | H2O [cytosol] + ATP [cytosol] + met-L-ala-L [extracellular] → ADP [cytosol] + Phosphate [cytosol] + H+ [cytosol] + met-L-ala-L [cytosol] | several | 3.A.1.5.- | (1739342_._3_._peg_._1154 or 1739342_._3_._peg_._2542 or 1739342_._3_._peg_._623) or (1739342_._3_._peg_._1156 or 1739342_._3_._peg_._2544 or 1739342_._3_._peg_._620) or (1739342_._3_._peg_._1153 or 1739342_._3_._peg_._2543 or 1739342_._3_._peg_._622) or (1739342_._3_._peg_._1157 or 1739342_._3_._peg_._2345 or 1739342_._3_._peg_._2346 or 1739342_._3_._peg_._2546 or 1739342_._3_._peg_._2547 or 1739342_._3_._peg_._541 or 1739342_._3_._peg_._69 or 1739342_._3_._peg_._990) | -
Dipeptide transport via ABC system (gly-asn) | H2O [cytosol] + ATP [cytosol] + gly-asn-L [extracellular] → ADP [cytosol] + Phosphate [cytosol] + H+ [cytosol] + gly-asn-L [cytosol] | several | 3.A.1.5.- | (1739342_._3_._peg_._1154 or 1739342_._3_._peg_._2542 or 1739342_._3_._peg_._623) or (1739342_._3_._peg_._1156 or 1739342_._3_._peg_._2544 or 1739342_._3_._peg_._620) or (1739342_._3_._peg_._1153 or 1739342_._3_._peg_._2543 or 1739342_._3_._peg_._622) or (1739342_._3_._peg_._1157 or 1739342_._3_._peg_._2345 or 1739342_._3_._peg_._2346 or 1739342_._3_._peg_._2546 or 1739342_._3_._peg_._2547 or 1739342_._3_._peg_._541 or 1739342_._3_._peg_._69 or 1739342_._3_._peg_._990) | -
Potassium uptake | K+ [extracellular] ⇌ K+ [cytosol] | several | 1.A.1.-.- | 1739342_._3_._peg_._383 | -
oligopeptide-transporting ATPase | H2O [cytosol] + ATP [cytosol] + Ala-His [extracellular] → ADP [cytosol] + Phosphate [cytosol] + H+ [cytosol] + Ala-His [cytosol] | several | 3.6.3.23, 3.A.1.5.- | (1739342_._3_._peg_._1154 or 1739342_._3_._peg_._2542 or 1739342_._3_._peg_._623) or (1739342_._3_._peg_._1156 or 1739342_._3_._peg_._2544 or 1739342_._3_._peg_._620) or (1739342_._3_._peg_._1153 or 1739342_._3_._peg_._2543 or 1739342_._3_._peg_._622) or (1739342_._3_._peg_._1157 or 1739342_._3_._peg_._2345 or 1739342_._3_._peg_._2346 or 1739342_._3_._peg_._2546 or 1739342_._3_._peg_._2547 or 1739342_._3_._peg_._541 or 1739342_._3_._peg_._69 or 1739342_._3_._peg_._990) | -
thiamine transport via ABC system | H2O [cytosol] + ATP [cytosol] + Thiamin [extracellular] → ADP [cytosol] + Phosphate [cytosol] + H+ [cytosol] + Thiamin [cytosol] | several | 7.6.2.p | 1739342_._3_._peg_._998 and 1739342_._3_._peg_._999 | -
Myo-inositol transporter 1 | H+ [extracellular] + L-Inositol [extracellular] ⇌ H+ [cytosol] + L-Inositol [cytosol] | several | - | 1739342_._3_._peg_._1307 or 1739342_._3_._peg_._1919 | -
CO2 transporter via diffusion | CO2 [extracellular] ⇌ CO2 [cytosol] | several | - | - | -
spermidine transport via ABC system | H2O [cytosol] + ATP [cytosol] + Spermidine [extracellular] → ADP [cytosol] + Phosphate [cytosol] + H+ [cytosol] + Spermidine [cytosol] | several | 3.6.3.31 | - | -
Octadecanoate transport via proton symport | H+ [extracellular] + ocdca [extracellular] → H+ [cytosol] + ocdca [cytosol] | several | - | - | -
folate transport via proton simport | H+ [extracellular] + Folate [extracellular] → H+ [cytosol] + Folate [cytosol] | several | - | - | -
calcium transport in/out via proton antiporter | Ca2+ [extracellular] + H+ [cytosol] → Ca2+ [cytosol] + H+ [extracellular] | several | 2.A.19.-.- | - | -
Pantothenate sodium symporter | PAN [extracellular] + Na+ [extracellular] → PAN [cytosol] + Na+ [cytosol] | several | - | - | -
chlorideion transport out via diffusion | Cl- [extracellular] → Cl- [cytosol] | several | - | - | -
NMN permease | Nicotinamide ribonucleotide [extracellular] → Nicotinamide ribonucleotide [cytosol] | several | - | - | -
ATP phosphohydrolase (polar-amino-acid-importing) | H2O [cytosol] + ATP [cytosol] + L-Arginine [extracellular] → ADP [cytosol] + Phosphate [cytosol] + L-Arginine [cytosol] + H+ [cytosol] | several | 3.6.3.21, 3.A.1.3.- | - | -
NADH dehydrogenase (demethylmenaquinone-8 & 2.8 protons) | NAD [cytosol] + 2.8 H+ [extracellular] + 2-Demethylmenaquinol 8 [cytosol] → NADH [cytosol] + 3.8 H+ [cytosol] + 2-Demethylmenaquinone 8 [cytosol] | several | 1.6.5.3 | - | -
Branched chain amino acid:H+ symporter (Isoleucine) | H+ [extracellular] + L-Isoleucine [extracellular] → H+ [cytosol] + L-Isoleucine [cytosol] | several | - | - | -
Menaquinone transport | Menaquinone 7 [extracellular] → Menaquinone 7 [cytosol] | several | - | - | -
nonpolar-amino-acid-transporting ATPase | H2O [cytosol] + ATP [cytosol] + L-Valine [extracellular] → ADP [cytosol] + Phosphate [cytosol] + H+ [cytosol] + L-Valine [cytosol] | several | 3.6.3.22 | - | -
L-tryptophan transport in via proton symport | L-Tryptophan [extracellular] + H+ [extracellular] → L-Tryptophan [cytosol] + H+ [cytosol] | several | 2.A.3.1.- | - | -
sulfate transport in via proton symport | Sulfate [extracellular] + H+ [extracellular] → Sulfate [cytosol] + H+ [cytosol] | several | 2.A.53.-.- | - | -
Heme transport via ABC system | H2O [cytosol] + ATP [cytosol] + Heme [extracellular] → ADP [cytosol] + Phosphate [cytosol] + Heme [cytosol] + H+ [cytosol] | several | - | - | -
Copper transport via ABC system | H2O [cytosol] + ATP [cytosol] + Cu2+ [extracellular] → ADP [cytosol] + Phosphate [cytosol] + Cu2+ [cytosol] + H+ [cytosol] | several | - | 1739342_._3_._peg_._1903 or 1739342_._3_._peg_._3024 or 1739342_._3_._peg_._433 | -
Copper-transporting ATPase | H2O [cytosol] + ATP [cytosol] + Cu2+ [cytosol] → ADP [cytosol] + Phosphate [cytosol] + Cu2+ [extracellular] + H+ [cytosol] | several | 3.6.3.-, 3.6.3.4, 3.A.3.-.- | 1739342_._3_._peg_._1903 or 1739342_._3_._peg_._3024 or 1739342_._3_._peg_._433 | -
Mg2+-importing ATPase | H2O [cytosol] + ATP [cytosol] + Mg [extracellular] → ADP [cytosol] + Phosphate [cytosol] + H+ [cytosol] + Mg [cytosol] | several | 3.6.3.2, 7.2.2.m | - | -
magnesium transport in/out via permease (no H+) | Mg [cytosol] ⇌ Mg [extracellular] | several | 1.A.35.-.- | 1739342_._3_._peg_._234 or 1739342_._3_._peg_._2841 or 1739342_._3_._peg_._525 | -
monosaccharide-transporting ATPase | H2O [cytosol] + ATP [cytosol] + D-Ribose [extracellular] → ADP [cytosol] + Phosphate [cytosol] + H+ [cytosol] + D-Ribose [cytosol] | several | 3.6.3.17 | 1739342_._3_._peg_._1008 and 1739342_._3_._peg_._1009 and 1739342_._3_._peg_._1010 | -
D-ribose transport out via ABC system | H2O [cytosol] + ATP [cytosol] + D-Ribose [cytosol] → ADP [cytosol] + Phosphate [cytosol] + H+ [cytosol] + D-Ribose [extracellular] | several | 3.A.1.2.- | 1739342_._3_._peg_._1008 and 1739342_._3_._peg_._1009 and 1739342_._3_._peg_._1010 | -

Subsystem: Transport